A KEGG organism pathway
Organism: Hymenobacter busanensis (Prokaryotes > Bacteria > Bacteroidota > Hymenobacter)
Projected from a reference pathway through KEGG orthologs, so not all of it need apply to this organism.
Only part of this genome's gene assignments is listed here.

Reaction sequence 1 (genes listed for only part of it):
1. Oxaloacetate + Acetyl-CoA => Citrate. Reaction R00351.
2. Citrate => Isocitrate. Reaction R01325 then R01900 or R01324.
3. Isocitrate => 2-Oxoglutarate. Isocitrate + NADP+ <=> Oxalosuccinate + NADPH + H+ (R01899, EC 1.1.1.42). Catalysed by isocitrate dehydrogenase: GUY19_01075. Then: Oxalosuccinate <=> 2-Oxoglutarate + CO2 (R00268, EC 1.1.1.42). Catalysed by isocitrate dehydrogenase: GUY19_01075. Alternatively: Isocitrate + NADP+ <=> 2-Oxoglutarate + CO2 + NADPH + H+ (R00267, EC 1.1.1.42). Catalysed by isocitrate dehydrogenase: GUY19_01075.

Reaction sequence 2 (genes listed for only part of it):
1. L-Glutamate => N-Acetyl-L-glutamate. Reaction R00259.
2. N-Acetyl-L-glutamate => N-Acetyl-L-glutamate 5-phosphate. ATP + N-Acetyl-L-glutamate <=> ADP + N-Acetyl-L-glutamate 5-phosphate (R02649, EC 2.7.2.8). Catalysed by acetylglutamate kinase: argB (GUY19_18180).
3. N-Acetyl-L-glutamate 5-phosphate => N-Acetyl-L-glutamate 5-semialdehyde. N-Acetyl-L-glutamate 5-semialdehyde + Orthophosphate + NADP+ <=> N-Acetyl-L-glutamate 5-phosphate + NADPH + H+ (R03443, EC 1.2.1.38). Catalysed by N-acetyl-gamma-glutamyl-phosphate reductase: GUY19_18195.
4. N-Acetyl-L-glutamate 5-semialdehyde => N-Acetylornithine. N-Acetylornithine + 2-Oxoglutarate <=> N-Acetyl-L-glutamate 5-semialdehyde + L-Glutamate (R02283, EC 2.6.1.11). Catalysed by acetylornithine/N-succinyldiaminopimelate aminotransferase: GUY19_18200.
5. N-Acetylornithine => L-Ornithine. N-Acetylornithine + H2O <=> Acetate + L-Ornithine (R00669, EC 3.5.1.16). Catalysed by acetylornithine deacetylase: GUY19_18175.

Further reactions:
- 3-Methyl-2-oxobutanoic acid <=> L-Valine. L-Valine + 2-Oxoglutarate <=> 3-Methyl-2-oxobutanoic acid + L-Glutamate (R01214, EC 2.6.1.42). Catalysed by branched-chain amino acid aminotransferase: GUY19_19045.
- (S)-3-Methyl-2-oxopentanoic acid <=> L-Isoleucine. L-Isoleucine + 2-Oxoglutarate <=> (S)-3-Methyl-2-oxopentanoic acid + L-Glutamate (R02199, EC 2.6.1.42). Catalysed by branched-chain amino acid aminotransferase: GUY19_19045.
- L-Aspartate => 4-Phospho-L-aspartate. ATP + L-Aspartate <=> ADP + 4-Phospho-L-aspartate (R00480, EC 2.7.2.4). Catalysed by aspartate kinase: GUY19_06500.
- Links 2-Oxoglutarate + L-Phenylalanine and L-Glutamate + Phenylpyruvate. L-Phenylalanine + 2-Oxoglutarate <=> Phenylpyruvate + L-Glutamate (R00694, EC 2.6.1.1). Catalysed by aspartate aminotransferase: GUY19_04270, GUY19_07895, GUY19_10005.
- Links 2-Oxoglutarate + L-Tyrosine and L-Glutamate + 3-(4-Hydroxyphenyl)pyruvate. L-Tyrosine + 2-Oxoglutarate <=> 3-(4-Hydroxyphenyl)pyruvate + L-Glutamate (R00734, EC 2.6.1.1). Catalysed by aspartate aminotransferase: GUY19_04270, GUY19_07895, GUY19_10005.
- 2-Oxoglutarate => Succinyl-CoA. 2-Oxoglutarate + CoA + NAD+ <=> Succinyl-CoA + CO2 + NADH + H+ (R08549, EC 1.2.1.105). Catalysed by 2-oxoglutarate dehydrogenase E1 component: GUY19_12620; dihydrolipoyl dehydrogenase: lpdA (GUY19_07700), lpdA (GUY19_12590); 2-oxoglutarate dehydrogenase E2 component (dihydrolipoamide succinyltransferase): GUY19_04360, odhB (GUY19_12615).
- 2-Oxoadipate => Glutaryl-CoA. 2-Oxoadipate + CoA + NAD+ <=> Glutaryl-CoA + CO2 + NADH + H+ (R01933, EC 1.2.1.-). Catalysed by dihydrolipoyl dehydrogenase: lpdA; 2-oxoglutarate dehydrogenase E2 component (dihydrolipoamide succinyltransferase): GUY19_04360, odhB.
- Pyruvate => Acetyl-CoA. Pyruvate + CoA + NAD+ <=> Acetyl-CoA + CO2 + NADH + H+ (R00209, EC 1.2.1.104). Catalysed by pyruvate dehydrogenase E1 component subunit alpha: pdhA (GUY19_14240); dihydrolipoyl dehydrogenase: lpdA; pyruvate dehydrogenase E2 component (dihydrolipoyllysine-residue acetyltransferase): GUY19_20490.
- 3-Methyl-2-oxobutanoic acid => 2-Methylpropanoyl-CoA. 3-Methyl-2-oxobutanoic acid + CoA + NAD+ <=> 2-Methylpropanoyl-CoA + CO2 + NADH + H+ (R01210, EC 1.2.1.25). Catalysed by dihydrolipoyl dehydrogenase: lpdA; 2-oxoisovalerate dehydrogenase E1 component: GUY19_03020, GUY19_12745.
- 2-Oxobutanoate <=> (S)-2-Aminobutanoate. (S)-2-Aminobutanoate + 2-Oxoglutarate <=> 2-Oxobutanoate + L-Glutamate (R10991, EC 2.6.1.42). Catalysed by branched-chain amino acid aminotransferase: GUY19_19045.
- (S)-3-Methyl-2-oxopentanoic acid => (S)-2-Methylbutanoyl-CoA. (S)-3-Methyl-2-oxopentanoic acid + CoA + NAD+ <=> (S)-2-Methylbutanoyl-CoA + CO2 + NADH + H+ (R03171, EC 1.2.1.25). Catalysed by dihydrolipoyl dehydrogenase: lpdA; 2-oxoisovalerate dehydrogenase E1 component: GUY19_03020, GUY19_12745.
- Oxaloacetate <=> L-Aspartate. L-Aspartate + 2-Oxoglutarate <=> Oxaloacetate + L-Glutamate (R00355, EC 2.6.1.1). Catalysed by aspartate aminotransferase: GUY19_04270, GUY19_07895, GUY19_10005.
- 4-Methyl-2-oxopentanoate <=> L-Leucine. L-Leucine + 2-Oxoglutarate <=> 4-Methyl-2-oxopentanoate + L-Glutamate (R01090, EC 2.6.1.42). Catalysed by branched-chain amino acid aminotransferase: GUY19_19045.
- 4-Methyl-2-oxopentanoate => 3-Methylbutanoyl-CoA. 4-Methyl-2-oxopentanoate + CoA + NAD+ <=> 3-Methylbutanoyl-CoA + CO2 + NADH + H+ (R01651, EC 1.2.1.25). Catalysed by dihydrolipoyl dehydrogenase: lpdA; 2-oxoisovalerate dehydrogenase E1 component: GUY19_03020, GUY19_12745.
- Links 2-Oxo-5-methylthiopentanoic acid and Homomethionine. 2-Oxo-5-methylthiopentanoic acid + L-Amino acid <=> Homomethionine + 2-Oxo acid (R08622, EC 2.6.1.-). Catalysed by branched-chain amino acid aminotransferase: GUY19_19045.
- Links 2-Oxo-6-methylthiohexanoic acid and Dihomomethionine. 2-Oxo-6-methylthiohexanoic acid + L-Amino acid <=> Dihomomethionine + 2-Oxo acid (R08626, EC 2.6.1.-). Catalysed by branched-chain amino acid aminotransferase: GUY19_19045.

The pathway described above: 2-Oxocarboxylic acid metabolism - Hymenobacter busanensis
KEGG pathway hbn01210
Class: Pathway map

2-Oxocarboxylic acids, also called 2-oxo acids and alpha-keto acids, are the most elementary set of metabolites that includes pyruvate (2-oxopropanoate), 2-oxobutanoate, oxaloacetate (2-oxosuccinate) and 2-oxoglutarate. This diagram illustrates the architecture of chain extension and modification reaction modules for 2-oxocarboxylic acids. The chain extension module RM001 is a tricarboxylic pathway where acetyl-CoA derived carbon is used to extend the chain length by one. The chain modification modules RM002 (including RM032) and RM033, together with a reductive amination step (RC00006 or RC00036), generate basic and branched-chain amino acids, respectively. The modification module RM030 is used in the biosynthesis of glucosinolates, a class of plant secondary metabolites, for conversion to oxime followed by addition of thio-glucose moiety. Furthermore, the chain extension from 2-oxoadipate to 2-oxosuberate is followed by coenzyme B biosynthesis in methonogenic archaea.

Modules complete in this genome:
- Citrate cycle, first carbon oxidation, oxaloacetate => 2-oxoglutarate (M00010)
- Citrate cycle, second carbon oxidation, 2-oxoglutarate => oxaloacetate (M00011)
